One subsystem of Andres (Talon-Jost/SynCom), a genome-scale metabolic model of an organism or community that the file does not name: 56 reactions and 15 genes.

1. Dodecanoyl-[acyl-carrier protein]:malonyl-CoA C-acyltransferase(decarboxylating, oxoacyl- and enoyl-reducing), EC 2.3.1.86
   H+ + NADH + (2E)-Dodecenoyl-[acp] → NAD + Dodecanoyl-ACP  (cytosol)
   Genes: gnl_DSMZ_unitig_0_quiver_consensus_2598392_2596794 or gnl_DSMZ_unitig_0_quiver_consensus_2883828_2885018 or gnl_DSMZ_unitig_0_quiver_consensus_3470051_3471631 or gnl_DSMZ_unitig_0_quiver_consensus_4185976_4184468 or gnl_DSMZ_unitig_0_quiver_consensus_4565180_4563594 or gnl_DSMZ_unitig_0_quiver_consensus_5260070_5258406 or gnl_DSMZ_unitig_0_quiver_consensus_5873916_5872237 or gnl_DSMZ_unitig_0_quiver_consensus_835956_836534
   KEGG R04724; MetaNetX MNXR109080

2. dodecanoyl-[acyl-carrier-protein]:malonyl-[acyl-carrier-protein] C-acyltransferase (decarboxylating), EC 2.3.1.86
   H+ + Dodecanoyl-ACP + Malonyl-acyl-carrierprotein- → CO2 + 3-oxotetradecanoyl-acp + ACP  (cytosol)
   Genes: gnl_DSMZ_unitig_0_quiver_consensus_1908170_1906956 or gnl_DSMZ_unitig_0_quiver_consensus_1968596_1969837 or gnl_DSMZ_unitig_0_quiver_consensus_2598392_2596794 or gnl_DSMZ_unitig_0_quiver_consensus_3470051_3471631 or gnl_DSMZ_unitig_0_quiver_consensus_3985814_3987070 or gnl_DSMZ_unitig_0_quiver_consensus_4185976_4184468 or gnl_DSMZ_unitig_0_quiver_consensus_4565180_4563594 or gnl_DSMZ_unitig_0_quiver_consensus_5260070_5258406 or gnl_DSMZ_unitig_0_quiver_consensus_545906_544686 or gnl_DSMZ_unitig_0_quiver_consensus_5873916_5872237 or gnl_DSMZ_unitig_0_quiver_consensus_835956_836534
   KEGG R04726; MetaNetX MNXR109082

3. (3R)-3-Hydroxytetradecanoyl-[acyl-carrier-protein]:NADP+ oxidoreductase, EC 2.3.1.86
   NADP + HMA ⇌ H+ + NADPH + 3-oxotetradecanoyl-acp  (cytosol)
   Genes: gnl_DSMZ_unitig_0_quiver_consensus_1967312_1968049 or gnl_DSMZ_unitig_0_quiver_consensus_2598392_2596794 or gnl_DSMZ_unitig_0_quiver_consensus_3470051_3471631 or gnl_DSMZ_unitig_0_quiver_consensus_4185976_4184468 or gnl_DSMZ_unitig_0_quiver_consensus_4565180_4563594 or gnl_DSMZ_unitig_0_quiver_consensus_5260070_5258406 or gnl_DSMZ_unitig_0_quiver_consensus_5873916_5872237 or gnl_DSMZ_unitig_0_quiver_consensus_835956_836534
   KEGG R04566; MetaNetX MNXR94944

4. (3R)-3-Hydroxybutanoyl-[acyl-carrier-protein] hydro-lyase, EC 4.2.1.59, 4.2.1.58, 4.2.1.60, 4.2.1.61
   (R)-3-Hydroxybutanoyl-[acyl-carrier protein] → H2O + But-2-enoyl-[acyl-carrier protein]  (cytosol)
   Genes: gnl_DSMZ_unitig_0_quiver_consensus_1337740_1338132 or gnl_DSMZ_unitig_0_quiver_consensus_1908697_1908185
   KEGG R04428; MetaNetX MNXR94886

5. Butyryl-[acyl-carrier protein]:malonyl-CoA C-acyltransferase(decarboxylating, oxoacyl- and enoyl-reducing), EC 2.3.1.86
   H+ + NADH + But-2-enoyl-[acyl-carrier protein] → NAD + Butyryl-ACP  (cytosol)
   Genes: gnl_DSMZ_unitig_0_quiver_consensus_2598392_2596794 or gnl_DSMZ_unitig_0_quiver_consensus_2883828_2885018 or gnl_DSMZ_unitig_0_quiver_consensus_3470051_3471631 or gnl_DSMZ_unitig_0_quiver_consensus_4185976_4184468 or gnl_DSMZ_unitig_0_quiver_consensus_4565180_4563594 or gnl_DSMZ_unitig_0_quiver_consensus_5260070_5258406 or gnl_DSMZ_unitig_0_quiver_consensus_5873916_5872237 or gnl_DSMZ_unitig_0_quiver_consensus_835956_836534
   KEGG R04429; MetaNetX MNXR108883

6. butyryl-[acyl-carrier protein]:malonyl-[acyl-carrier-protein] C-acyltransferase (decarboxylating), EC 2.3.1.86
   H+ + Butyryl-ACP + Malonyl-acyl-carrierprotein- → CO2 + 3-Oxohexanoyl-[acp] + ACP  (cytosol)
   Genes: gnl_DSMZ_unitig_0_quiver_consensus_1908170_1906956 or gnl_DSMZ_unitig_0_quiver_consensus_1968596_1969837 or gnl_DSMZ_unitig_0_quiver_consensus_2598392_2596794 or gnl_DSMZ_unitig_0_quiver_consensus_3470051_3471631 or gnl_DSMZ_unitig_0_quiver_consensus_3985814_3987070 or gnl_DSMZ_unitig_0_quiver_consensus_4185976_4184468 or gnl_DSMZ_unitig_0_quiver_consensus_4565180_4563594 or gnl_DSMZ_unitig_0_quiver_consensus_5260070_5258406 or gnl_DSMZ_unitig_0_quiver_consensus_545906_544686 or gnl_DSMZ_unitig_0_quiver_consensus_5873916_5872237 or gnl_DSMZ_unitig_0_quiver_consensus_835956_836534
   KEGG R04952; MetaNetX MNXR109245

7. (3R)-3-Hydroxyhexanoyl-[acyl-carrier-protein]:NADP+ oxidoreductase, EC 2.3.1.86
   NADP + D-3-Hydroxyhexanoyl-[acp] ⇌ H+ + NADPH + 3-Oxohexanoyl-[acp]  (cytosol)
   Genes: gnl_DSMZ_unitig_0_quiver_consensus_1967312_1968049 or gnl_DSMZ_unitig_0_quiver_consensus_2598392_2596794 or gnl_DSMZ_unitig_0_quiver_consensus_3470051_3471631 or gnl_DSMZ_unitig_0_quiver_consensus_4185976_4184468 or gnl_DSMZ_unitig_0_quiver_consensus_4565180_4563594 or gnl_DSMZ_unitig_0_quiver_consensus_5260070_5258406 or gnl_DSMZ_unitig_0_quiver_consensus_5873916_5872237 or gnl_DSMZ_unitig_0_quiver_consensus_835956_836534
   KEGG R04953; MetaNetX MNXR94952

8. 3-hydroxyacyl-[acyl-carrier-protein] dehydratase (n-C4:0), EC 4.2.1.59, 4.2.1.58, 4.2.1.60, 4.2.1.61
   (R)-3-Hydroxyacyl-[acyl-carrier protein] ⇌ H2O + But-2-enoyl-[acyl-carrier protein]  (cytosol)
   Genes: gnl_DSMZ_unitig_0_quiver_consensus_1337740_1338132 or gnl_DSMZ_unitig_0_quiver_consensus_1908697_1908185

9. (3R)-3-Hydroxybutanoyl-[acyl-carrier-protein] hydro-lyase, EC 2.3.1.86
   D-3-Hydroxyhexanoyl-[acp] ⇌ H2O + (2E)-Hexenoyl-[acp]  (cytosol)
   Genes: gnl_DSMZ_unitig_0_quiver_consensus_1337740_1338132 or gnl_DSMZ_unitig_0_quiver_consensus_1908697_1908185 or gnl_DSMZ_unitig_0_quiver_consensus_2598392_2596794 or gnl_DSMZ_unitig_0_quiver_consensus_3470051_3471631 or gnl_DSMZ_unitig_0_quiver_consensus_4185976_4184468 or gnl_DSMZ_unitig_0_quiver_consensus_4565180_4563594 or gnl_DSMZ_unitig_0_quiver_consensus_5260070_5258406 or gnl_DSMZ_unitig_0_quiver_consensus_5873916_5872237 or gnl_DSMZ_unitig_0_quiver_consensus_835956_836534
   KEGG R04954; MetaNetX MNXR94887

10. Hexanoyl-[acyl-carrier protein]:malonyl-CoA C-acyltransferase(decarboxylating, oxoacyl- and enoyl-reducing), EC 2.3.1.86
   H+ + NADH + (2E)-Hexenoyl-[acp] → NAD + Hexanoyl-ACP  (cytosol)
   Genes: gnl_DSMZ_unitig_0_quiver_consensus_2598392_2596794 or gnl_DSMZ_unitig_0_quiver_consensus_2883828_2885018 or gnl_DSMZ_unitig_0_quiver_consensus_3470051_3471631 or gnl_DSMZ_unitig_0_quiver_consensus_4185976_4184468 or gnl_DSMZ_unitig_0_quiver_consensus_4565180_4563594 or gnl_DSMZ_unitig_0_quiver_consensus_5260070_5258406 or gnl_DSMZ_unitig_0_quiver_consensus_5873916_5872237 or gnl_DSMZ_unitig_0_quiver_consensus_835956_836534
   KEGG R04955; MetaNetX MNXR109246

11. hexanoyl-[acyl-carrier protein]:malonyl-[acyl-carrier-protein] C-acyltransferase (decarboxylating), EC 2.3.1.86
   H+ + Hexanoyl-ACP + Malonyl-acyl-carrierprotein- → CO2 + 3-oxooctanoyl-acp + ACP  (cytosol)
   Genes: gnl_DSMZ_unitig_0_quiver_consensus_1908170_1906956 or gnl_DSMZ_unitig_0_quiver_consensus_1968596_1969837 or gnl_DSMZ_unitig_0_quiver_consensus_2598392_2596794 or gnl_DSMZ_unitig_0_quiver_consensus_3470051_3471631 or gnl_DSMZ_unitig_0_quiver_consensus_3985814_3987070 or gnl_DSMZ_unitig_0_quiver_consensus_4185976_4184468 or gnl_DSMZ_unitig_0_quiver_consensus_4565180_4563594 or gnl_DSMZ_unitig_0_quiver_consensus_5260070_5258406 or gnl_DSMZ_unitig_0_quiver_consensus_545906_544686 or gnl_DSMZ_unitig_0_quiver_consensus_5873916_5872237 or gnl_DSMZ_unitig_0_quiver_consensus_835956_836534
   KEGG R04957; MetaNetX MNXR109248

12. (3R)-3-Hydroxyoctanoyl-[acyl-carrier-protein]:NADP+ oxidoreductase, EC 2.3.1.86
   NADP + (R)-3-Hydroxyoctanoyl-[acyl-carrier protein] ⇌ H+ + NADPH + 3-oxooctanoyl-acp  (cytosol)
   Genes: gnl_DSMZ_unitig_0_quiver_consensus_1967312_1968049 or gnl_DSMZ_unitig_0_quiver_consensus_2598392_2596794 or gnl_DSMZ_unitig_0_quiver_consensus_3470051_3471631 or gnl_DSMZ_unitig_0_quiver_consensus_4185976_4184468 or gnl_DSMZ_unitig_0_quiver_consensus_4565180_4563594 or gnl_DSMZ_unitig_0_quiver_consensus_5260070_5258406 or gnl_DSMZ_unitig_0_quiver_consensus_5873916_5872237 or gnl_DSMZ_unitig_0_quiver_consensus_835956_836534
   KEGG R04536; MetaNetX MNXR94953

13. (3R)-3-Hydroxypalmitoyl-[acyl-carrier-protein] hydro-lyase, EC 2.3.1.86
   R-3-hydroxypalmitoyl-acyl-carrierprotein- ⇌ H2O + (2E)-Hexadecenoyl-[acp]  (cytosol)
   Genes: gnl_DSMZ_unitig_0_quiver_consensus_1337740_1338132 or gnl_DSMZ_unitig_0_quiver_consensus_1908697_1908185 or gnl_DSMZ_unitig_0_quiver_consensus_2598392_2596794 or gnl_DSMZ_unitig_0_quiver_consensus_3470051_3471631 or gnl_DSMZ_unitig_0_quiver_consensus_4185976_4184468 or gnl_DSMZ_unitig_0_quiver_consensus_4565180_4563594 or gnl_DSMZ_unitig_0_quiver_consensus_5260070_5258406 or gnl_DSMZ_unitig_0_quiver_consensus_5873916_5872237 or gnl_DSMZ_unitig_0_quiver_consensus_835956_836534
   KEGG R04544; MetaNetX MNXR94881

14. Hexadecanoyl-[acyl-carrier protein]:malonyl-CoA C-acyltransferase(decarboxylating, oxoacyl- and enoyl-reducing), EC 2.3.1.86
   H+ + NADH + (2E)-Hexadecenoyl-[acp] → NAD + hexadecanoyl-acp  (cytosol)
   Genes: gnl_DSMZ_unitig_0_quiver_consensus_2598392_2596794 or gnl_DSMZ_unitig_0_quiver_consensus_2883828_2885018 or gnl_DSMZ_unitig_0_quiver_consensus_3470051_3471631 or gnl_DSMZ_unitig_0_quiver_consensus_4185976_4184468 or gnl_DSMZ_unitig_0_quiver_consensus_4565180_4563594 or gnl_DSMZ_unitig_0_quiver_consensus_5260070_5258406 or gnl_DSMZ_unitig_0_quiver_consensus_5873916_5872237 or gnl_DSMZ_unitig_0_quiver_consensus_835956_836534
   KEGG R04969; MetaNetX MNXR109258

15. trans hexadecenoyl-[acp] reductase, EC 1.3.1.9
   H+ + NADH + (2E)-Hexadecenoyl-[acp] → NAD + Palmitoyl-ACP  (cytosol)
   Genes: gnl_DSMZ_unitig_0_quiver_consensus_2883828_2885018

16. 3-oxoacyl-[acyl-carrier-protein] synthase (n-C18:0), EC 2.3.1.179, 2.3.1.41
   H+ + Malonyl-acyl-carrierprotein- + Palmitoyl-ACP → CO2 + ACP + 3-Oxooctadecanoyl-[acyl-carrier protein]  (cytosol)
   Genes: gnl_DSMZ_unitig_0_quiver_consensus_1908170_1906956 or gnl_DSMZ_unitig_0_quiver_consensus_1968596_1969837 or gnl_DSMZ_unitig_0_quiver_consensus_3985814_3987070 or gnl_DSMZ_unitig_0_quiver_consensus_545906_544686

17. 3-oxoacyl-[acyl-carrier-protein] reductase (n-C18:0), EC 1.1.1.100
   H+ + NADPH + 3-Oxooctadecanoyl-[acyl-carrier protein] ⇌ NADP + R-3-Hydroxyoctadecanoyl-acyl-carrierprotein-  (cytosol)
   Genes: gnl_DSMZ_unitig_0_quiver_consensus_1967312_1968049

18. 3-hydroxyacyl-[acyl-carrier-protein] dehydratase (n-C18:0), EC 4.2.1.59, 4.2.1.58, 4.2.1.60, 4.2.1.61
   R-3-Hydroxyoctadecanoyl-acyl-carrierprotein- → H2O + trans-octadec-2-enoyl-[acyl-carrier protein]  (cytosol)
   Genes: gnl_DSMZ_unitig_0_quiver_consensus_1337740_1338132 or gnl_DSMZ_unitig_0_quiver_consensus_1908697_1908185
   KEGG R07764; MetaNetX MNXR94883

19. (3R)-3-Hydroxybutanoyl-[acyl-carrier-protein] hydro-lyase, EC 2.3.1.86
   (R)-3-Hydroxyoctanoyl-[acyl-carrier protein] → H2O + (2E)-Octenoyl-[acp]  (cytosol)
   Genes: gnl_DSMZ_unitig_0_quiver_consensus_1337740_1338132 or gnl_DSMZ_unitig_0_quiver_consensus_1908697_1908185 or gnl_DSMZ_unitig_0_quiver_consensus_2598392_2596794 or gnl_DSMZ_unitig_0_quiver_consensus_3470051_3471631 or gnl_DSMZ_unitig_0_quiver_consensus_4185976_4184468 or gnl_DSMZ_unitig_0_quiver_consensus_4565180_4563594 or gnl_DSMZ_unitig_0_quiver_consensus_5260070_5258406 or gnl_DSMZ_unitig_0_quiver_consensus_5873916_5872237 or gnl_DSMZ_unitig_0_quiver_consensus_835956_836534
   KEGG R04537; MetaNetX MNXR94888

20. Octanoyl-[acyl-carrier protein]:malonyl-CoA C-acyltransferase(decarboxylating, oxoacyl- and enoyl-reducing), EC 2.3.1.86
   H+ + NADH + (2E)-Octenoyl-[acp] → NAD + Octanoyl-ACP  (cytosol)
   Genes: gnl_DSMZ_unitig_0_quiver_consensus_2598392_2596794 or gnl_DSMZ_unitig_0_quiver_consensus_2883828_2885018 or gnl_DSMZ_unitig_0_quiver_consensus_3470051_3471631 or gnl_DSMZ_unitig_0_quiver_consensus_4185976_4184468 or gnl_DSMZ_unitig_0_quiver_consensus_4565180_4563594 or gnl_DSMZ_unitig_0_quiver_consensus_5260070_5258406 or gnl_DSMZ_unitig_0_quiver_consensus_5873916_5872237 or gnl_DSMZ_unitig_0_quiver_consensus_835956_836534
   KEGG R04958; MetaNetX MNXR109249

21. Octanoyl-[acyl-carrier protein]:malonyl-[acyl-carrier-protein] C-acyltransferase (decarboxylating), EC 2.3.1.86
   H+ + Octanoyl-ACP + Malonyl-acyl-carrierprotein- → CO2 + 3-oxodecanoyl-acp + ACP  (cytosol)
   Genes: gnl_DSMZ_unitig_0_quiver_consensus_1908170_1906956 or gnl_DSMZ_unitig_0_quiver_consensus_1968596_1969837 or gnl_DSMZ_unitig_0_quiver_consensus_2598392_2596794 or gnl_DSMZ_unitig_0_quiver_consensus_3470051_3471631 or gnl_DSMZ_unitig_0_quiver_consensus_3985814_3987070 or gnl_DSMZ_unitig_0_quiver_consensus_4185976_4184468 or gnl_DSMZ_unitig_0_quiver_consensus_4565180_4563594 or gnl_DSMZ_unitig_0_quiver_consensus_5260070_5258406 or gnl_DSMZ_unitig_0_quiver_consensus_545906_544686 or gnl_DSMZ_unitig_0_quiver_consensus_5873916_5872237 or gnl_DSMZ_unitig_0_quiver_consensus_835956_836534
   KEGG R04960; MetaNetX MNXR109251

22. (3R)-3-Hydroxydecanoyl-[acyl-carrier-protein]:NADP+ oxidoreductase, EC 2.3.1.86
   H+ + NADPH + 3-oxodecanoyl-acp → NADP + (R)-3-Hydroxydecanoyl-[acyl-carrier protein]  (cytosol)
   Genes: gnl_DSMZ_unitig_0_quiver_consensus_1967312_1968049 or gnl_DSMZ_unitig_0_quiver_consensus_2598392_2596794 or gnl_DSMZ_unitig_0_quiver_consensus_3470051_3471631 or gnl_DSMZ_unitig_0_quiver_consensus_4185976_4184468 or gnl_DSMZ_unitig_0_quiver_consensus_4565180_4563594 or gnl_DSMZ_unitig_0_quiver_consensus_5260070_5258406 or gnl_DSMZ_unitig_0_quiver_consensus_5873916_5872237 or gnl_DSMZ_unitig_0_quiver_consensus_835956_836534
   KEGG R04534; MetaNetX MNXR94941

23. (3R)-3-Hydroxybutanoyl-[acyl-carrier-protein] hydro-lyase, EC 2.3.1.86
   (R)-3-Hydroxydecanoyl-[acyl-carrier protein] ⇌ H2O + (2E)-Decenoyl-[acp]  (cytosol)
   Genes: gnl_DSMZ_unitig_0_quiver_consensus_1337740_1338132 or gnl_DSMZ_unitig_0_quiver_consensus_1908697_1908185 or gnl_DSMZ_unitig_0_quiver_consensus_2598392_2596794 or gnl_DSMZ_unitig_0_quiver_consensus_3470051_3471631 or gnl_DSMZ_unitig_0_quiver_consensus_4185976_4184468 or gnl_DSMZ_unitig_0_quiver_consensus_4565180_4563594 or gnl_DSMZ_unitig_0_quiver_consensus_5260070_5258406 or gnl_DSMZ_unitig_0_quiver_consensus_5873916_5872237 or gnl_DSMZ_unitig_0_quiver_consensus_835956_836534
   KEGG R04535; MetaNetX MNXR94876

24. Decanoyl-[acyl-carrier protein]:malonyl-CoA C-acyltransferase(decarboxylating, oxoacyl- and enoyl-reducing), EC 2.3.1.86
   H+ + NADH + (2E)-Decenoyl-[acp] → NAD + Decanoyl-ACP  (cytosol)
   Genes: gnl_DSMZ_unitig_0_quiver_consensus_2598392_2596794 or gnl_DSMZ_unitig_0_quiver_consensus_2883828_2885018 or gnl_DSMZ_unitig_0_quiver_consensus_3470051_3471631 or gnl_DSMZ_unitig_0_quiver_consensus_4185976_4184468 or gnl_DSMZ_unitig_0_quiver_consensus_4565180_4563594 or gnl_DSMZ_unitig_0_quiver_consensus_5260070_5258406 or gnl_DSMZ_unitig_0_quiver_consensus_5873916_5872237 or gnl_DSMZ_unitig_0_quiver_consensus_835956_836534
   KEGG R04961; MetaNetX MNXR109252

25. Decanoyl-[acyl-carrier protein]:malonyl-[acyl-carrier-protein] C-acyltransferase (decarboxylating), EC 2.3.1.86
   H+ + Decanoyl-ACP + Malonyl-acyl-carrierprotein- → CO2 + 3-oxododecanoyl-acp + ACP  (cytosol)
   Genes: gnl_DSMZ_unitig_0_quiver_consensus_1908170_1906956 or gnl_DSMZ_unitig_0_quiver_consensus_1968596_1969837 or gnl_DSMZ_unitig_0_quiver_consensus_2598392_2596794 or gnl_DSMZ_unitig_0_quiver_consensus_3470051_3471631 or gnl_DSMZ_unitig_0_quiver_consensus_3985814_3987070 or gnl_DSMZ_unitig_0_quiver_consensus_4185976_4184468 or gnl_DSMZ_unitig_0_quiver_consensus_4565180_4563594 or gnl_DSMZ_unitig_0_quiver_consensus_5260070_5258406 or gnl_DSMZ_unitig_0_quiver_consensus_545906_544686 or gnl_DSMZ_unitig_0_quiver_consensus_5873916_5872237 or gnl_DSMZ_unitig_0_quiver_consensus_835956_836534
   KEGG R04963; MetaNetX MNXR109254

26. (3R)-3-Hydroxydodecanoyl-[acyl-carrier-protein]:NADP+ oxidoreductase, EC 2.3.1.86
   NADP + D-3-Hydroxydodecanoyl-[acp] ⇌ H+ + NADPH + 3-oxododecanoyl-acp  (cytosol)
   Genes: gnl_DSMZ_unitig_0_quiver_consensus_1967312_1968049 or gnl_DSMZ_unitig_0_quiver_consensus_2598392_2596794 or gnl_DSMZ_unitig_0_quiver_consensus_3470051_3471631 or gnl_DSMZ_unitig_0_quiver_consensus_4185976_4184468 or gnl_DSMZ_unitig_0_quiver_consensus_4565180_4563594 or gnl_DSMZ_unitig_0_quiver_consensus_5260070_5258406 or gnl_DSMZ_unitig_0_quiver_consensus_5873916_5872237 or gnl_DSMZ_unitig_0_quiver_consensus_835956_836534
   KEGG R04964; MetaNetX MNXR94942

27. (3R)-3-Hydroxypalmitoyl-[acyl-carrier-protein] hydro-lyase, EC 2.3.1.86
   HMA ⇌ H2O + (2E)-Tetradecenoyl-[acp]  (cytosol)
   Genes: gnl_DSMZ_unitig_0_quiver_consensus_1337740_1338132 or gnl_DSMZ_unitig_0_quiver_consensus_1908697_1908185 or gnl_DSMZ_unitig_0_quiver_consensus_2598392_2596794 or gnl_DSMZ_unitig_0_quiver_consensus_3470051_3471631 or gnl_DSMZ_unitig_0_quiver_consensus_4185976_4184468 or gnl_DSMZ_unitig_0_quiver_consensus_4565180_4563594 or gnl_DSMZ_unitig_0_quiver_consensus_5260070_5258406 or gnl_DSMZ_unitig_0_quiver_consensus_5873916_5872237 or gnl_DSMZ_unitig_0_quiver_consensus_835956_836534
   KEGG R04568; MetaNetX MNXR94879

28. Tetradecanoyl-[acyl-carrier protein]:malonyl-CoA C-acyltransferase(decarboxylating, oxoacyl- and enoyl-reducing), EC 2.3.1.86
   H+ + NADH + (2E)-Tetradecenoyl-[acp] → NAD + Myristoyl-ACP  (cytosol)
   Genes: gnl_DSMZ_unitig_0_quiver_consensus_2598392_2596794 or gnl_DSMZ_unitig_0_quiver_consensus_2883828_2885018 or gnl_DSMZ_unitig_0_quiver_consensus_3470051_3471631 or gnl_DSMZ_unitig_0_quiver_consensus_4185976_4184468 or gnl_DSMZ_unitig_0_quiver_consensus_4565180_4563594 or gnl_DSMZ_unitig_0_quiver_consensus_5260070_5258406 or gnl_DSMZ_unitig_0_quiver_consensus_5873916_5872237 or gnl_DSMZ_unitig_0_quiver_consensus_835956_836534
   KEGG R04966; MetaNetX MNXR109255

29. Tetradecanoyl-[acyl-carrier protein]:malonyl-[acyl-carrier-protein] C-acyltransferase (decarboxylating), EC 2.3.1.86
   H+ + Myristoyl-ACP + Malonyl-acyl-carrierprotein- → CO2 + 3-oxohexadecanoyl-acp + ACP  (cytosol)
   Genes: gnl_DSMZ_unitig_0_quiver_consensus_1908170_1906956 or gnl_DSMZ_unitig_0_quiver_consensus_1968596_1969837 or gnl_DSMZ_unitig_0_quiver_consensus_2598392_2596794 or gnl_DSMZ_unitig_0_quiver_consensus_3470051_3471631 or gnl_DSMZ_unitig_0_quiver_consensus_3985814_3987070 or gnl_DSMZ_unitig_0_quiver_consensus_4185976_4184468 or gnl_DSMZ_unitig_0_quiver_consensus_4565180_4563594 or gnl_DSMZ_unitig_0_quiver_consensus_5260070_5258406 or gnl_DSMZ_unitig_0_quiver_consensus_545906_544686 or gnl_DSMZ_unitig_0_quiver_consensus_5873916_5872237 or gnl_DSMZ_unitig_0_quiver_consensus_835956_836534
   KEGG R04968; MetaNetX MNXR109257

30. (3R)-3-Hydroxypalmitoyl-[acyl-carrier-protein]:NADP+ oxidoreductase, EC 2.3.1.86
   NADP + R-3-hydroxypalmitoyl-acyl-carrierprotein- ⇌ H+ + NADPH + 3-oxohexadecanoyl-acp  (cytosol)
   Genes: gnl_DSMZ_unitig_0_quiver_consensus_1967312_1968049 or gnl_DSMZ_unitig_0_quiver_consensus_2598392_2596794 or gnl_DSMZ_unitig_0_quiver_consensus_3470051_3471631 or gnl_DSMZ_unitig_0_quiver_consensus_4185976_4184468 or gnl_DSMZ_unitig_0_quiver_consensus_4565180_4563594 or gnl_DSMZ_unitig_0_quiver_consensus_5260070_5258406 or gnl_DSMZ_unitig_0_quiver_consensus_5873916_5872237 or gnl_DSMZ_unitig_0_quiver_consensus_835956_836534
   KEGG R04543; MetaNetX MNXR94946

31. (3R)-3-Hydroxybutanoyl-[acyl-carrier protein]:NADP+ oxidoreductase, EC 2.3.1.86
   NADP + (R)-3-Hydroxybutanoyl-[acyl-carrier protein] ⇌ H+ + NADPH + Acetoacetyl-ACP  (cytosol)
   Genes: gnl_DSMZ_unitig_0_quiver_consensus_1967312_1968049 or gnl_DSMZ_unitig_0_quiver_consensus_2598392_2596794 or gnl_DSMZ_unitig_0_quiver_consensus_3470051_3471631 or gnl_DSMZ_unitig_0_quiver_consensus_4185976_4184468 or gnl_DSMZ_unitig_0_quiver_consensus_4565180_4563594 or gnl_DSMZ_unitig_0_quiver_consensus_5260070_5258406 or gnl_DSMZ_unitig_0_quiver_consensus_5873916_5872237 or gnl_DSMZ_unitig_0_quiver_consensus_835956_836534
   KEGG R04533; MetaNetX MNXR94951

32. Acyl-[acyl-carrier-protein]:malonyl-[acyl-carrier-protein] C-acyltransferase (decarboxylating), EC 2.3.1.86
   H+ + Malonyl-acyl-carrierprotein- + Acetyl-ACP → CO2 + Acetoacetyl-ACP + ACP  (cytosol)
   Genes: gnl_DSMZ_unitig_0_quiver_consensus_1908170_1906956 or gnl_DSMZ_unitig_0_quiver_consensus_1968596_1969837 or gnl_DSMZ_unitig_0_quiver_consensus_2598392_2596794 or gnl_DSMZ_unitig_0_quiver_consensus_3470051_3471631 or gnl_DSMZ_unitig_0_quiver_consensus_3985814_3987070 or gnl_DSMZ_unitig_0_quiver_consensus_4185976_4184468 or gnl_DSMZ_unitig_0_quiver_consensus_4565180_4563594 or gnl_DSMZ_unitig_0_quiver_consensus_5260070_5258406 or gnl_DSMZ_unitig_0_quiver_consensus_545906_544686 or gnl_DSMZ_unitig_0_quiver_consensus_5873916_5872237 or gnl_DSMZ_unitig_0_quiver_consensus_835956_836534
   KEGG R04355; MetaNetX MNXR100912

33. acyl-[acyl-carrier-protein]:NAD+ oxidoreductase, EC 1.3.1.9
   H+ + NADH + trans-2,3-Dehydroacyl-[acyl-carrier protein] → NAD + Acyl-[acyl-carrier protein]  (cytosol)
   Genes: gnl_DSMZ_unitig_0_quiver_consensus_2883828_2885018
   KEGG R01403; MetaNetX MNXR106970

34. (3R)-3-Hydroxypalmitoyl-[acyl-carrier protein] hydro-lyase, EC 4.2.1.59, 4.2.1.58, 4.2.1.60, 4.2.1.61
   R-3-hydroxypalmitoyl-acyl-carrierprotein- ⇌ H2O + 2-Hexadecenoyl-[acyl-carrier protein]  (cytosol)
   Genes: gnl_DSMZ_unitig_0_quiver_consensus_1337740_1338132 or gnl_DSMZ_unitig_0_quiver_consensus_1908697_1908185

35. rxn07579, EC 1.3.1.9
   H+ + NADH + (2E)-Octadecenoyl-[acp] → NAD + Stearoyl-[acyl-carrier protein]  (cytosol)
   Genes: gnl_DSMZ_unitig_0_quiver_consensus_2883828_2885018
   KEGG R07765; MetaNetX MNXR111353

36. 3-oxoacyl-[acyl-carrier-protein] synthase (n-C12:1), EC 2.3.1.179, 2.3.1.41
   H+ + Malonyl-acyl-carrierprotein- + cis-dec-3-enoyl-[acyl-carrier protein] → CO2 + ACP + 3-oxo-cis-dodec-5-enoyl-[acyl-carrier protein]  (cytosol)
   Genes: gnl_DSMZ_unitig_0_quiver_consensus_1908170_1906956 or gnl_DSMZ_unitig_0_quiver_consensus_1968596_1969837 or gnl_DSMZ_unitig_0_quiver_consensus_3985814_3987070 or gnl_DSMZ_unitig_0_quiver_consensus_545906_544686

37. 3-oxoacyl-[acyl-carrier-protein] reductase (n-C12:1), EC 1.1.1.100
   H+ + NADPH + 3-oxo-cis-dodec-5-enoyl-[acyl-carrier protein] ⇌ NADP + (R)-3-hydroxy-cis-dodec-5-enoyl-[acyl-carrier protein]  (cytosol)
   Genes: gnl_DSMZ_unitig_0_quiver_consensus_1967312_1968049

38. 3-hydroxyacyl-[acyl-carrier-protein] dehydratase (n-C12:1), EC 4.2.1.59, 4.2.1.58, 4.2.1.60, 4.2.1.61
   (R)-3-hydroxy-cis-dodec-5-enoyl-[acyl-carrier protein] → H2O + trans-3-cis-5-dodecenoyl-[acyl-carrier protein]  (cytosol)
   Genes: gnl_DSMZ_unitig_0_quiver_consensus_1337740_1338132 or gnl_DSMZ_unitig_0_quiver_consensus_1908697_1908185

39. enoyl-[acyl-carrier-protein] reductase (NADH) (n-C12:1), EC 1.3.1.9
   H+ + NADH + trans-3-cis-5-dodecenoyl-[acyl-carrier protein] ⇌ NAD + cis-dodec-5-enoyl-[acyl-carrier protein]  (cytosol)
   Genes: gnl_DSMZ_unitig_0_quiver_consensus_2883828_2885018

40. 3-oxoacyl-[acyl-carrier-protein] synthase (n-C14:1), EC 2.3.1.179, 2.3.1.41
   H+ + Malonyl-acyl-carrierprotein- + cis-dodec-5-enoyl-[acyl-carrier protein] → CO2 + ACP + 3-oxo-cis-myristol-7-eoyl-[acyl-carrier protein]  (cytosol)
   Genes: gnl_DSMZ_unitig_0_quiver_consensus_1908170_1906956 or gnl_DSMZ_unitig_0_quiver_consensus_1968596_1969837 or gnl_DSMZ_unitig_0_quiver_consensus_3985814_3987070 or gnl_DSMZ_unitig_0_quiver_consensus_545906_544686

41. 3-oxoacyl-[acyl-carrier-protein] reductase (n-C14:1), EC 1.1.1.100
   H+ + NADPH + 3-oxo-cis-myristol-7-eoyl-[acyl-carrier protein] ⇌ NADP + (R)-3-hydroxy-cis-myristol-7-eoyl-[acyl-carrier protein]  (cytosol)
   Genes: gnl_DSMZ_unitig_0_quiver_consensus_1967312_1968049

42. 3-hydroxyacyl-[acyl-carrier-protein] dehydratase (n-C14:1), EC 4.2.1.59, 4.2.1.58, 4.2.1.60, 4.2.1.61
   (R)-3-hydroxy-cis-myristol-7-eoyl-[acyl-carrier protein] → H2O + trans-3-cis-7-myristoleoyl-[acyl-carrier protein]  (cytosol)
   Genes: gnl_DSMZ_unitig_0_quiver_consensus_1337740_1338132 or gnl_DSMZ_unitig_0_quiver_consensus_1908697_1908185

43. enoyl-[acyl-carrier-protein] reductase (NADH) (n-C14:1), EC 1.3.1.9
   H+ + NADH + trans-3-cis-7-myristoleoyl-[acyl-carrier protein] ⇌ NAD + Tetradecenoyl-ACP  (cytosol)
   Genes: gnl_DSMZ_unitig_0_quiver_consensus_2883828_2885018

44. 3-oxoacyl-[acyl-carrier-protein] synthase (n-C16:1), EC 2.3.1.179, 2.3.1.41
   H+ + Malonyl-acyl-carrierprotein- + Tetradecenoyl-ACP → CO2 + ACP + 3-oxo-cis-palm-9-eoyl-[acyl-carrier protein]  (cytosol)
   Genes: gnl_DSMZ_unitig_0_quiver_consensus_1908170_1906956 or gnl_DSMZ_unitig_0_quiver_consensus_1968596_1969837 or gnl_DSMZ_unitig_0_quiver_consensus_3985814_3987070 or gnl_DSMZ_unitig_0_quiver_consensus_545906_544686

45. 3-oxoacyl-[acyl-carrier-protein] reductase (n-C16:1), EC 1.1.1.100
   H+ + NADPH + 3-oxo-cis-palm-9-eoyl-[acyl-carrier protein] ⇌ NADP + (R)-3-hydroxy-cis-palm-9-eoyl-[acyl-carrier protein]  (cytosol)
   Genes: gnl_DSMZ_unitig_0_quiver_consensus_1967312_1968049

46. 3-hydroxyacyl-[acyl-carrier-protein] dehydratase (n-C16:1), EC 4.2.1.59, 4.2.1.58, 4.2.1.60, 4.2.1.61
   (R)-3-hydroxy-cis-palm-9-eoyl-[acyl-carrier protein] → H2O + trans-3-cis-9-palmitoleoyl-[acyl-carrier protein]  (cytosol)
   Genes: gnl_DSMZ_unitig_0_quiver_consensus_1337740_1338132 or gnl_DSMZ_unitig_0_quiver_consensus_1908697_1908185

47. enoyl-[acyl-carrier-protein] reductase (NADH) (n-C16:1), EC 1.3.1.9
   H+ + NADH + trans-3-cis-9-palmitoleoyl-[acyl-carrier protein] ⇌ NAD + Hexadecenoyl-ACP  (cytosol)
   Genes: gnl_DSMZ_unitig_0_quiver_consensus_2883828_2885018

48. 3-oxoacyl-[acyl-carrier-protein] synthase (n-C18:1), EC 2.3.1.179, 2.3.1.41
   H+ + Malonyl-acyl-carrierprotein- + Hexadecenoyl-ACP → CO2 + ACP + 3-oxo-cis-vacc-11-enoyl-[acyl-carrier protein]  (cytosol)
   Genes: gnl_DSMZ_unitig_0_quiver_consensus_1908170_1906956 or gnl_DSMZ_unitig_0_quiver_consensus_1968596_1969837 or gnl_DSMZ_unitig_0_quiver_consensus_3985814_3987070 or gnl_DSMZ_unitig_0_quiver_consensus_545906_544686

49. 3-oxoacyl-[acyl-carrier-protein] reductase (n-C18:1), EC 1.1.1.100
   H+ + NADPH + 3-oxo-cis-vacc-11-enoyl-[acyl-carrier protein] ⇌ NADP + (R)-3-hydroxy-cis-vacc-11-enoyl-[acyl-carrier protein]  (cytosol)
   Genes: gnl_DSMZ_unitig_0_quiver_consensus_1967312_1968049

50. 3-hydroxyacyl-[acyl-carrier-protein] dehydratase (n-C18:1), EC 4.2.1.59, 4.2.1.58, 4.2.1.60, 4.2.1.61
   (R)-3-hydroxy-cis-vacc-11-enoyl-[acyl-carrier protein] → H2O + trans-3-cis-11-vacceoyl-[acyl-carrier protein]  (cytosol)
   Genes: gnl_DSMZ_unitig_0_quiver_consensus_1337740_1338132 or gnl_DSMZ_unitig_0_quiver_consensus_1908697_1908185

51. enoyl-[acyl-carrier-protein] reductase (NADH) (n-C18:1), EC 1.3.1.9
   H+ + NADH + trans-3-cis-11-vacceoyl-[acyl-carrier protein] ⇌ NAD + Octadecenoyl-ACP  (cytosol)
   Genes: gnl_DSMZ_unitig_0_quiver_consensus_2883828_2885018

52. b-ketoacyl synthetase (Iso-C14:0), EC 2.3.1.179, 2.3.1.41
   12 H+ + 8 NADPH + 4 Malonyl-acyl-carrierprotein- + Iso-C6:0 ACP → 4 H2O + 4 CO2 + 8 NADP + 4 ACP + Iso-C14:0 ACP  (cytosol)
   Genes: gnl_DSMZ_unitig_0_quiver_consensus_1908170_1906956 or gnl_DSMZ_unitig_0_quiver_consensus_1968596_1969837 or gnl_DSMZ_unitig_0_quiver_consensus_3985814_3987070 or gnl_DSMZ_unitig_0_quiver_consensus_545906_544686

53. b-ketoacyl synthetase (Iso-C15:0), EC 2.3.1.179, 2.3.1.41
   12 H+ + 8 NADPH + 4 Malonyl-acyl-carrierprotein- + Iso-C7:0 ACP → 4 H2O + 4 CO2 + 8 NADP + 4 ACP + iso-C15:0 ACP  (cytosol)
   Genes: gnl_DSMZ_unitig_0_quiver_consensus_1908170_1906956 or gnl_DSMZ_unitig_0_quiver_consensus_1968596_1969837 or gnl_DSMZ_unitig_0_quiver_consensus_3985814_3987070 or gnl_DSMZ_unitig_0_quiver_consensus_545906_544686

54. b-ketoacyl synthetase (C15:0), EC 2.3.1.179, 2.3.1.41
   15 H+ + 10 NADPH + 5 Malonyl-acyl-carrierprotein- + Fatty Acid (n-C5:0 ACP) → 5 H2O + 5 CO2 + 10 NADP + 5 ACP + pentadecanoyl-ACP (n-C15:0ACP)  (cytosol)
   Genes: gnl_DSMZ_unitig_0_quiver_consensus_1908170_1906956 or gnl_DSMZ_unitig_0_quiver_consensus_1968596_1969837 or gnl_DSMZ_unitig_0_quiver_consensus_3985814_3987070 or gnl_DSMZ_unitig_0_quiver_consensus_545906_544686

55. b-ketoacyl synthetase (Iso-C16:0), EC 2.3.1.179, 2.3.1.41
   15 H+ + 10 NADPH + 5 Malonyl-acyl-carrierprotein- + Iso-C6:0 ACP → 5 H2O + 5 CO2 + 10 NADP + 5 ACP + Iso-C16:0 ACP  (cytosol)
   Genes: gnl_DSMZ_unitig_0_quiver_consensus_1908170_1906956 or gnl_DSMZ_unitig_0_quiver_consensus_1968596_1969837 or gnl_DSMZ_unitig_0_quiver_consensus_3985814_3987070 or gnl_DSMZ_unitig_0_quiver_consensus_545906_544686

56. b-ketoacyl synthetase (C17:0), EC 2.3.1.179, 2.3.1.41
   18 H+ + 12 NADPH + 6 Malonyl-acyl-carrierprotein- + Fatty Acid (n-C5:0 ACP) → 6 H2O + 6 CO2 + 12 NADP + 6 ACP + heptadecanoyl-ACP (n-C17:0ACP)  (cytosol)
   Genes: gnl_DSMZ_unitig_0_quiver_consensus_1908170_1906956 or gnl_DSMZ_unitig_0_quiver_consensus_1968596_1969837 or gnl_DSMZ_unitig_0_quiver_consensus_3985814_3987070 or gnl_DSMZ_unitig_0_quiver_consensus_545906_544686

Subsystem: (5Z)-dodecenoate biosynthesis I